Reactions with no subsystem in an organism or community that the file does not name (part 104 of 106)
Subsystem of modelKMX_PH20 (edkerk/pcSecYeastSpecies), a genome-scale metabolic model of an organism or community that the file does not name. It holds 17129 reactions and 738 genes.

17029. r_KLMA_50170_peptide_translation
   513 ATP + 1026 H2O + 513 GTP + 24 Val-tRNA(Val) + 14 Ile-tRNA(Ile) + 25 Leu-tRNA(Leu) + 2 Trp-tRNA(Trp) + 4 Met-tRNA(Met) + Cys-tRNA(Cys) + 5 His-tRNA(His) + 3 Tyr-tRNA(Tyr) + 15 Ala-tRNA(Ala) + 13 Asn-tRNA(Asn) + 11 Gln-tRNA(Gln) + 13 Gly-tRNA(Gly) + 33 Lys-tRNA(Lys) + 10 Phe-tRNA(Phe) + 5 Pro-tRNA(Pro) + 17 Ser-tRNA(Ser) + 16 Thr-tRNA(Thr) + 12 Asp-tRNA(Asp) + 16 s_0428 + 17 s_0748 => 1026 H+ + 513 ADP + 1026 phosphate + 513 GDP + 24 tRNA(Val), cytoplasmic + 14 tRNA(Ile), cytoplasmic + 25 tRNA(Leu), cytoplasmic + 2 tRNA(Trp), cytoplasmic + 4 tRNA(Met), cytoplasmic + tRNA(Cys), cytoplasmic + 5 tRNA(His), cytoplasmic + 3 tRNA(Tyr), cytoplasmic + 15 tRNA(Ala), cytoplasmic + 13 tRNA(Asn), cytoplasmic + 11 tRNA(Gln), cytoplasmic + 13 tRNA(Gly), cytoplasmic + 33 tRNA(Lys), cytoplasmic + 10 tRNA(Phe), cytoplasmic + 5 tRNA(Pro), cytoplasmic + 17 tRNA(Ser), cytoplasmic + 16 tRNA(Thr), cytoplasmic + 12 tRNA(Asp), cytoplasmic + 16 s_1583 + 17 s_1591 + KLMA 50170 peptide  (cytoplasm)

17030. r_KLMA_50186_peptide_translation
   4003 ATP + 8006 H2O + 4003 GTP + 100 Val-tRNA(Val) + 121 Ile-tRNA(Ile) + 221 Leu-tRNA(Leu) + 21 Trp-tRNA(Trp) + 53 Met-tRNA(Met) + 34 Cys-tRNA(Cys) + 38 His-tRNA(His) + 65 Tyr-tRNA(Tyr) + 99 Ala-tRNA(Ala) + 116 Asn-tRNA(Asn) + 82 Gln-tRNA(Gln) + 84 Gly-tRNA(Gly) + 172 Lys-tRNA(Lys) + 94 Phe-tRNA(Phe) + 81 Pro-tRNA(Pro) + 185 Ser-tRNA(Ser) + 105 Thr-tRNA(Thr) + 121 Asp-tRNA(Asp) + 90 s_0428 + 119 s_0748 => 8006 H+ + 4003 ADP + 8006 phosphate + 4003 GDP + 100 tRNA(Val), cytoplasmic + 121 tRNA(Ile), cytoplasmic + 221 tRNA(Leu), cytoplasmic + 21 tRNA(Trp), cytoplasmic + 53 tRNA(Met), cytoplasmic + 34 tRNA(Cys), cytoplasmic + 38 tRNA(His), cytoplasmic + 65 tRNA(Tyr), cytoplasmic + 99 tRNA(Ala), cytoplasmic + 116 tRNA(Asn), cytoplasmic + 82 tRNA(Gln), cytoplasmic + 84 tRNA(Gly), cytoplasmic + 172 tRNA(Lys), cytoplasmic + 94 tRNA(Phe), cytoplasmic + 81 tRNA(Pro), cytoplasmic + 185 tRNA(Ser), cytoplasmic + 105 tRNA(Thr), cytoplasmic + 121 tRNA(Asp), cytoplasmic + 90 s_1583 + 119 s_1591 + KLMA 50186 peptide  (cytoplasm)

17031. r_KLMA_50194_peptide_translation
   313 ATP + 626 H2O + 313 GTP + 15 Val-tRNA(Val) + 11 Ile-tRNA(Ile) + 11 Leu-tRNA(Leu) + 2 Met-tRNA(Met) + 3 His-tRNA(His) + 3 Tyr-tRNA(Tyr) + 8 Ala-tRNA(Ala) + 5 Asn-tRNA(Asn) + 6 Gln-tRNA(Gln) + 6 Gly-tRNA(Gly) + 22 Lys-tRNA(Lys) + 9 Phe-tRNA(Phe) + 6 Pro-tRNA(Pro) + 15 Ser-tRNA(Ser) + 7 Thr-tRNA(Thr) + 8 Asp-tRNA(Asp) + 12 s_0428 + 7 s_0748 => 626 H+ + 313 ADP + 626 phosphate + 313 GDP + 15 tRNA(Val), cytoplasmic + 11 tRNA(Ile), cytoplasmic + 11 tRNA(Leu), cytoplasmic + 2 tRNA(Met), cytoplasmic + 3 tRNA(His), cytoplasmic + 3 tRNA(Tyr), cytoplasmic + 8 tRNA(Ala), cytoplasmic + 5 tRNA(Asn), cytoplasmic + 6 tRNA(Gln), cytoplasmic + 6 tRNA(Gly), cytoplasmic + 22 tRNA(Lys), cytoplasmic + 9 tRNA(Phe), cytoplasmic + 6 tRNA(Pro), cytoplasmic + 15 tRNA(Ser), cytoplasmic + 7 tRNA(Thr), cytoplasmic + 8 tRNA(Asp), cytoplasmic + 12 s_1583 + 7 s_1591 + KLMA 50194 peptide  (cytoplasm)

17032. r_KLMA_50200_peptide_translation
   625 ATP + 1250 H2O + 625 GTP + 36 Val-tRNA(Val) + 18 Ile-tRNA(Ile) + 22 Leu-tRNA(Leu) + Trp-tRNA(Trp) + 7 Met-tRNA(Met) + Cys-tRNA(Cys) + 3 His-tRNA(His) + 11 Tyr-tRNA(Tyr) + 38 Ala-tRNA(Ala) + 14 Asn-tRNA(Asn) + 7 Gln-tRNA(Gln) + 21 Gly-tRNA(Gly) + 20 Lys-tRNA(Lys) + 14 Phe-tRNA(Phe) + 14 Pro-tRNA(Pro) + 20 Ser-tRNA(Ser) + 11 Thr-tRNA(Thr) + 19 Asp-tRNA(Asp) + 10 s_0428 + 25 s_0748 => 1250 H+ + 625 ADP + 1250 phosphate + 625 GDP + 36 tRNA(Val), cytoplasmic + 18 tRNA(Ile), cytoplasmic + 22 tRNA(Leu), cytoplasmic + tRNA(Trp), cytoplasmic + 7 tRNA(Met), cytoplasmic + tRNA(Cys), cytoplasmic + 3 tRNA(His), cytoplasmic + 11 tRNA(Tyr), cytoplasmic + 38 tRNA(Ala), cytoplasmic + 14 tRNA(Asn), cytoplasmic + 7 tRNA(Gln), cytoplasmic + 21 tRNA(Gly), cytoplasmic + 20 tRNA(Lys), cytoplasmic + 14 tRNA(Phe), cytoplasmic + 14 tRNA(Pro), cytoplasmic + 20 tRNA(Ser), cytoplasmic + 11 tRNA(Thr), cytoplasmic + 19 tRNA(Asp), cytoplasmic + 10 s_1583 + 25 s_1591 + KLMA 50200 peptide  (cytoplasm)

17033. r_KLMA_50208_peptide_translation
   2143 ATP + 4286 H2O + 2143 GTP + 41 Val-tRNA(Val) + 54 Ile-tRNA(Ile) + 107 Leu-tRNA(Leu) + 10 Trp-tRNA(Trp) + 25 Met-tRNA(Met) + 2 Cys-tRNA(Cys) + 10 His-tRNA(His) + 28 Tyr-tRNA(Tyr) + 60 Ala-tRNA(Ala) + 56 Asn-tRNA(Asn) + 38 Gln-tRNA(Gln) + 47 Gly-tRNA(Gly) + 117 Lys-tRNA(Lys) + 40 Phe-tRNA(Phe) + 27 Pro-tRNA(Pro) + 103 Ser-tRNA(Ser) + 50 Thr-tRNA(Thr) + 100 Asp-tRNA(Asp) + 34 s_0428 + 122 s_0748 => 4286 H+ + 2143 ADP + 4286 phosphate + 2143 GDP + 41 tRNA(Val), cytoplasmic + 54 tRNA(Ile), cytoplasmic + 107 tRNA(Leu), cytoplasmic + 10 tRNA(Trp), cytoplasmic + 25 tRNA(Met), cytoplasmic + 2 tRNA(Cys), cytoplasmic + 10 tRNA(His), cytoplasmic + 28 tRNA(Tyr), cytoplasmic + 60 tRNA(Ala), cytoplasmic + 56 tRNA(Asn), cytoplasmic + 38 tRNA(Gln), cytoplasmic + 47 tRNA(Gly), cytoplasmic + 117 tRNA(Lys), cytoplasmic + 40 tRNA(Phe), cytoplasmic + 27 tRNA(Pro), cytoplasmic + 103 tRNA(Ser), cytoplasmic + 50 tRNA(Thr), cytoplasmic + 100 tRNA(Asp), cytoplasmic + 34 s_1583 + 122 s_1591 + KLMA 50208 peptide  (cytoplasm)

17034. r_KLMA_50210_peptide_translation
   219 ATP + 438 H2O + 219 GTP + 8 Val-tRNA(Val) + 4 Ile-tRNA(Ile) + 7 Leu-tRNA(Leu) + Trp-tRNA(Trp) + 4 Met-tRNA(Met) + 4 His-tRNA(His) + 3 Tyr-tRNA(Tyr) + 16 Ala-tRNA(Ala) + Asn-tRNA(Asn) + 4 Gln-tRNA(Gln) + 5 Gly-tRNA(Gly) + 19 Lys-tRNA(Lys) + 2 Phe-tRNA(Phe) + 4 Pro-tRNA(Pro) + 10 Ser-tRNA(Ser) + 2 Thr-tRNA(Thr) + 4 Asp-tRNA(Asp) + 6 s_0428 + 5 s_0748 => 438 H+ + 219 ADP + 438 phosphate + 219 GDP + 8 tRNA(Val), cytoplasmic + 4 tRNA(Ile), cytoplasmic + 7 tRNA(Leu), cytoplasmic + tRNA(Trp), cytoplasmic + 4 tRNA(Met), cytoplasmic + 4 tRNA(His), cytoplasmic + 3 tRNA(Tyr), cytoplasmic + 16 tRNA(Ala), cytoplasmic + tRNA(Asn), cytoplasmic + 4 tRNA(Gln), cytoplasmic + 5 tRNA(Gly), cytoplasmic + 19 tRNA(Lys), cytoplasmic + 2 tRNA(Phe), cytoplasmic + 4 tRNA(Pro), cytoplasmic + 10 tRNA(Ser), cytoplasmic + 2 tRNA(Thr), cytoplasmic + 4 tRNA(Asp), cytoplasmic + 6 s_1583 + 5 s_1591 + KLMA 50210 peptide  (cytoplasm)

17035. r_KLMA_50245_peptide_translation
   729 ATP + 1458 H2O + 729 GTP + 36 Val-tRNA(Val) + 16 Ile-tRNA(Ile) + 27 Leu-tRNA(Leu) + 5 Trp-tRNA(Trp) + 5 Met-tRNA(Met) + Cys-tRNA(Cys) + 8 His-tRNA(His) + 6 Tyr-tRNA(Tyr) + 41 Ala-tRNA(Ala) + 18 Asn-tRNA(Asn) + 16 Gln-tRNA(Gln) + 26 Gly-tRNA(Gly) + 32 Lys-tRNA(Lys) + 9 Phe-tRNA(Phe) + 17 Pro-tRNA(Pro) + 33 Ser-tRNA(Ser) + 21 Thr-tRNA(Thr) + 10 Asp-tRNA(Asp) + 25 s_0428 + 12 s_0748 => 1458 H+ + 729 ADP + 1458 phosphate + 729 GDP + 36 tRNA(Val), cytoplasmic + 16 tRNA(Ile), cytoplasmic + 27 tRNA(Leu), cytoplasmic + 5 tRNA(Trp), cytoplasmic + 5 tRNA(Met), cytoplasmic + tRNA(Cys), cytoplasmic + 8 tRNA(His), cytoplasmic + 6 tRNA(Tyr), cytoplasmic + 41 tRNA(Ala), cytoplasmic + 18 tRNA(Asn), cytoplasmic + 16 tRNA(Gln), cytoplasmic + 26 tRNA(Gly), cytoplasmic + 32 tRNA(Lys), cytoplasmic + 9 tRNA(Phe), cytoplasmic + 17 tRNA(Pro), cytoplasmic + 33 tRNA(Ser), cytoplasmic + 21 tRNA(Thr), cytoplasmic + 10 tRNA(Asp), cytoplasmic + 25 s_1583 + 12 s_1591 + KLMA 50245 peptide  (cytoplasm)

17036. r_KLMA_50262_peptide_translation
   263 ATP + 526 H2O + 263 GTP + 12 Val-tRNA(Val) + 12 Ile-tRNA(Ile) + 10 Leu-tRNA(Leu) + Trp-tRNA(Trp) + 4 Met-tRNA(Met) + Cys-tRNA(Cys) + 5 His-tRNA(His) + 4 Tyr-tRNA(Tyr) + 8 Ala-tRNA(Ala) + 7 Asn-tRNA(Asn) + 5 Gln-tRNA(Gln) + 10 Gly-tRNA(Gly) + 11 Lys-tRNA(Lys) + 5 Phe-tRNA(Phe) + 3 Pro-tRNA(Pro) + 8 Ser-tRNA(Ser) + 6 Thr-tRNA(Thr) + 5 Asp-tRNA(Asp) + 8 s_0428 + 6 s_0748 => 526 H+ + 263 ADP + 526 phosphate + 263 GDP + 12 tRNA(Val), cytoplasmic + 12 tRNA(Ile), cytoplasmic + 10 tRNA(Leu), cytoplasmic + tRNA(Trp), cytoplasmic + 4 tRNA(Met), cytoplasmic + tRNA(Cys), cytoplasmic + 5 tRNA(His), cytoplasmic + 4 tRNA(Tyr), cytoplasmic + 8 tRNA(Ala), cytoplasmic + 7 tRNA(Asn), cytoplasmic + 5 tRNA(Gln), cytoplasmic + 10 tRNA(Gly), cytoplasmic + 11 tRNA(Lys), cytoplasmic + 5 tRNA(Phe), cytoplasmic + 3 tRNA(Pro), cytoplasmic + 8 tRNA(Ser), cytoplasmic + 6 tRNA(Thr), cytoplasmic + 5 tRNA(Asp), cytoplasmic + 8 s_1583 + 6 s_1591 + KLMA 50262 peptide  (cytoplasm)

17037. r_KLMA_50264_peptide_translation
   271 ATP + 542 H2O + 271 GTP + 11 Val-tRNA(Val) + 7 Ile-tRNA(Ile) + 6 Leu-tRNA(Leu) + 4 Met-tRNA(Met) + Cys-tRNA(Cys) + 2 His-tRNA(His) + Tyr-tRNA(Tyr) + 18 Ala-tRNA(Ala) + 3 Asn-tRNA(Asn) + 3 Gln-tRNA(Gln) + 15 Gly-tRNA(Gly) + 9 Lys-tRNA(Lys) + 4 Phe-tRNA(Phe) + 5 Pro-tRNA(Pro) + 9 Ser-tRNA(Ser) + 10 Thr-tRNA(Thr) + 8 Asp-tRNA(Asp) + 15 s_0428 + 4 s_0748 => 542 H+ + 271 ADP + 542 phosphate + 271 GDP + 11 tRNA(Val), cytoplasmic + 7 tRNA(Ile), cytoplasmic + 6 tRNA(Leu), cytoplasmic + 4 tRNA(Met), cytoplasmic + tRNA(Cys), cytoplasmic + 2 tRNA(His), cytoplasmic + tRNA(Tyr), cytoplasmic + 18 tRNA(Ala), cytoplasmic + 3 tRNA(Asn), cytoplasmic + 3 tRNA(Gln), cytoplasmic + 15 tRNA(Gly), cytoplasmic + 9 tRNA(Lys), cytoplasmic + 4 tRNA(Phe), cytoplasmic + 5 tRNA(Pro), cytoplasmic + 9 tRNA(Ser), cytoplasmic + 10 tRNA(Thr), cytoplasmic + 8 tRNA(Asp), cytoplasmic + 15 s_1583 + 4 s_1591 + KLMA 50264 peptide  (cytoplasm)

17038. r_KLMA_50288_peptide_translation
   215 ATP + 430 H2O + 215 GTP + 7 Val-tRNA(Val) + 4 Ile-tRNA(Ile) + 11 Leu-tRNA(Leu) + Trp-tRNA(Trp) + 2 Met-tRNA(Met) + 3 His-tRNA(His) + 11 Tyr-tRNA(Tyr) + 4 Ala-tRNA(Ala) + 4 Asn-tRNA(Asn) + 8 Gln-tRNA(Gln) + 5 Gly-tRNA(Gly) + 12 Lys-tRNA(Lys) + 4 Phe-tRNA(Phe) + 5 Pro-tRNA(Pro) + 5 Ser-tRNA(Ser) + 6 Thr-tRNA(Thr) + 4 Asp-tRNA(Asp) + 3 s_0428 + 8 s_0748 => 430 H+ + 215 ADP + 430 phosphate + 215 GDP + 7 tRNA(Val), cytoplasmic + 4 tRNA(Ile), cytoplasmic + 11 tRNA(Leu), cytoplasmic + tRNA(Trp), cytoplasmic + 2 tRNA(Met), cytoplasmic + 3 tRNA(His), cytoplasmic + 11 tRNA(Tyr), cytoplasmic + 4 tRNA(Ala), cytoplasmic + 4 tRNA(Asn), cytoplasmic + 8 tRNA(Gln), cytoplasmic + 5 tRNA(Gly), cytoplasmic + 12 tRNA(Lys), cytoplasmic + 4 tRNA(Phe), cytoplasmic + 5 tRNA(Pro), cytoplasmic + 5 tRNA(Ser), cytoplasmic + 6 tRNA(Thr), cytoplasmic + 4 tRNA(Asp), cytoplasmic + 3 s_1583 + 8 s_1591 + KLMA 50288 peptide  (cytoplasm)

17039. r_KLMA_50291_peptide_translation
   3471 ATP + 6942 H2O + 3471 GTP + 146 Val-tRNA(Val) + 122 Ile-tRNA(Ile) + 145 Leu-tRNA(Leu) + 10 Trp-tRNA(Trp) + 23 Met-tRNA(Met) + 11 Cys-tRNA(Cys) + 29 His-tRNA(His) + 34 Tyr-tRNA(Tyr) + 95 Ala-tRNA(Ala) + 89 Asn-tRNA(Asn) + 61 Gln-tRNA(Gln) + 86 Gly-tRNA(Gly) + 185 Lys-tRNA(Lys) + 72 Phe-tRNA(Phe) + 48 Pro-tRNA(Pro) + 156 Ser-tRNA(Ser) + 95 Thr-tRNA(Thr) + 130 Asp-tRNA(Asp) + 55 s_0428 + 143 s_0748 => 6942 H+ + 3471 ADP + 6942 phosphate + 3471 GDP + 146 tRNA(Val), cytoplasmic + 122 tRNA(Ile), cytoplasmic + 145 tRNA(Leu), cytoplasmic + 10 tRNA(Trp), cytoplasmic + 23 tRNA(Met), cytoplasmic + 11 tRNA(Cys), cytoplasmic + 29 tRNA(His), cytoplasmic + 34 tRNA(Tyr), cytoplasmic + 95 tRNA(Ala), cytoplasmic + 89 tRNA(Asn), cytoplasmic + 61 tRNA(Gln), cytoplasmic + 86 tRNA(Gly), cytoplasmic + 185 tRNA(Lys), cytoplasmic + 72 tRNA(Phe), cytoplasmic + 48 tRNA(Pro), cytoplasmic + 156 tRNA(Ser), cytoplasmic + 95 tRNA(Thr), cytoplasmic + 130 tRNA(Asp), cytoplasmic + 55 s_1583 + 143 s_1591 + KLMA 50291 peptide  (cytoplasm)

17040. r_KLMA_50311_peptide_translation
   1035 ATP + 2070 H2O + 1035 GTP + 25 Val-tRNA(Val) + 29 Ile-tRNA(Ile) + 55 Leu-tRNA(Leu) + 2 Trp-tRNA(Trp) + 7 Met-tRNA(Met) + 3 Cys-tRNA(Cys) + 9 His-tRNA(His) + 15 Tyr-tRNA(Tyr) + 39 Ala-tRNA(Ala) + 23 Asn-tRNA(Asn) + 20 Gln-tRNA(Gln) + 26 Gly-tRNA(Gly) + 74 Lys-tRNA(Lys) + 17 Phe-tRNA(Phe) + 15 Pro-tRNA(Pro) + 37 Ser-tRNA(Ser) + 17 Thr-tRNA(Thr) + 34 Asp-tRNA(Asp) + 18 s_0428 + 52 s_0748 => 2070 H+ + 1035 ADP + 2070 phosphate + 1035 GDP + 25 tRNA(Val), cytoplasmic + 29 tRNA(Ile), cytoplasmic + 55 tRNA(Leu), cytoplasmic + 2 tRNA(Trp), cytoplasmic + 7 tRNA(Met), cytoplasmic + 3 tRNA(Cys), cytoplasmic + 9 tRNA(His), cytoplasmic + 15 tRNA(Tyr), cytoplasmic + 39 tRNA(Ala), cytoplasmic + 23 tRNA(Asn), cytoplasmic + 20 tRNA(Gln), cytoplasmic + 26 tRNA(Gly), cytoplasmic + 74 tRNA(Lys), cytoplasmic + 17 tRNA(Phe), cytoplasmic + 15 tRNA(Pro), cytoplasmic + 37 tRNA(Ser), cytoplasmic + 17 tRNA(Thr), cytoplasmic + 34 tRNA(Asp), cytoplasmic + 18 s_1583 + 52 s_1591 + KLMA 50311 peptide  (cytoplasm)

17041. r_KLMA_50356_peptide_translation
   1475 ATP + 2950 H2O + 1475 GTP + 62 Val-tRNA(Val) + 45 Ile-tRNA(Ile) + 71 Leu-tRNA(Leu) + 16 Trp-tRNA(Trp) + 15 Met-tRNA(Met) + 15 Cys-tRNA(Cys) + 13 His-tRNA(His) + 15 Tyr-tRNA(Tyr) + 30 Ala-tRNA(Ala) + 40 Asn-tRNA(Asn) + 25 Gln-tRNA(Gln) + 44 Gly-tRNA(Gly) + 56 Lys-tRNA(Lys) + 29 Phe-tRNA(Phe) + 19 Pro-tRNA(Pro) + 61 Ser-tRNA(Ser) + 50 Thr-tRNA(Thr) + 53 Asp-tRNA(Asp) + 32 s_0428 + 46 s_0748 => 2950 H+ + 1475 ADP + 2950 phosphate + 1475 GDP + 62 tRNA(Val), cytoplasmic + 45 tRNA(Ile), cytoplasmic + 71 tRNA(Leu), cytoplasmic + 16 tRNA(Trp), cytoplasmic + 15 tRNA(Met), cytoplasmic + 15 tRNA(Cys), cytoplasmic + 13 tRNA(His), cytoplasmic + 15 tRNA(Tyr), cytoplasmic + 30 tRNA(Ala), cytoplasmic + 40 tRNA(Asn), cytoplasmic + 25 tRNA(Gln), cytoplasmic + 44 tRNA(Gly), cytoplasmic + 56 tRNA(Lys), cytoplasmic + 29 tRNA(Phe), cytoplasmic + 19 tRNA(Pro), cytoplasmic + 61 tRNA(Ser), cytoplasmic + 50 tRNA(Thr), cytoplasmic + 53 tRNA(Asp), cytoplasmic + 32 s_1583 + 46 s_1591 + KLMA 50356 peptide  (cytoplasm)

17042. r_KLMA_50378_peptide_translation
   1061 ATP + 2122 H2O + 1061 GTP + 28 Val-tRNA(Val) + 25 Ile-tRNA(Ile) + 48 Leu-tRNA(Leu) + 5 Trp-tRNA(Trp) + 8 Met-tRNA(Met) + 2 Cys-tRNA(Cys) + 2 His-tRNA(His) + 13 Tyr-tRNA(Tyr) + 56 Ala-tRNA(Ala) + 26 Asn-tRNA(Asn) + 28 Gln-tRNA(Gln) + 29 Gly-tRNA(Gly) + 50 Lys-tRNA(Lys) + 13 Phe-tRNA(Phe) + 23 Pro-tRNA(Pro) + 40 Ser-tRNA(Ser) + 27 Thr-tRNA(Thr) + 32 Asp-tRNA(Asp) + 32 s_0428 + 43 s_0748 => 2122 H+ + 1061 ADP + 2122 phosphate + 1061 GDP + 28 tRNA(Val), cytoplasmic + 25 tRNA(Ile), cytoplasmic + 48 tRNA(Leu), cytoplasmic + 5 tRNA(Trp), cytoplasmic + 8 tRNA(Met), cytoplasmic + 2 tRNA(Cys), cytoplasmic + 2 tRNA(His), cytoplasmic + 13 tRNA(Tyr), cytoplasmic + 56 tRNA(Ala), cytoplasmic + 26 tRNA(Asn), cytoplasmic + 28 tRNA(Gln), cytoplasmic + 29 tRNA(Gly), cytoplasmic + 50 tRNA(Lys), cytoplasmic + 13 tRNA(Phe), cytoplasmic + 23 tRNA(Pro), cytoplasmic + 40 tRNA(Ser), cytoplasmic + 27 tRNA(Thr), cytoplasmic + 32 tRNA(Asp), cytoplasmic + 32 s_1583 + 43 s_1591 + KLMA 50378 peptide  (cytoplasm)

17043. r_KLMA_50385_peptide_translation
   489 ATP + 978 H2O + 489 GTP + 16 Val-tRNA(Val) + 11 Ile-tRNA(Ile) + 14 Leu-tRNA(Leu) + 3 Trp-tRNA(Trp) + 6 Met-tRNA(Met) + 3 His-tRNA(His) + 9 Tyr-tRNA(Tyr) + 11 Ala-tRNA(Ala) + 14 Asn-tRNA(Asn) + 11 Gln-tRNA(Gln) + 12 Gly-tRNA(Gly) + 35 Lys-tRNA(Lys) + 6 Phe-tRNA(Phe) + 4 Pro-tRNA(Pro) + 18 Ser-tRNA(Ser) + 7 Thr-tRNA(Thr) + 19 Asp-tRNA(Asp) + 17 s_0428 + 28 s_0748 => 978 H+ + 489 ADP + 978 phosphate + 489 GDP + 16 tRNA(Val), cytoplasmic + 11 tRNA(Ile), cytoplasmic + 14 tRNA(Leu), cytoplasmic + 3 tRNA(Trp), cytoplasmic + 6 tRNA(Met), cytoplasmic + 3 tRNA(His), cytoplasmic + 9 tRNA(Tyr), cytoplasmic + 11 tRNA(Ala), cytoplasmic + 14 tRNA(Asn), cytoplasmic + 11 tRNA(Gln), cytoplasmic + 12 tRNA(Gly), cytoplasmic + 35 tRNA(Lys), cytoplasmic + 6 tRNA(Phe), cytoplasmic + 4 tRNA(Pro), cytoplasmic + 18 tRNA(Ser), cytoplasmic + 7 tRNA(Thr), cytoplasmic + 19 tRNA(Asp), cytoplasmic + 17 s_1583 + 28 s_1591 + KLMA 50385 peptide  (cytoplasm)

17044. r_KLMA_50418_peptide_translation
   819 ATP + 1638 H2O + 819 GTP + 20 Val-tRNA(Val) + 21 Ile-tRNA(Ile) + 48 Leu-tRNA(Leu) + 3 Trp-tRNA(Trp) + 8 Met-tRNA(Met) + 2 Cys-tRNA(Cys) + 8 His-tRNA(His) + 24 Tyr-tRNA(Tyr) + 31 Ala-tRNA(Ala) + 15 Asn-tRNA(Asn) + 14 Gln-tRNA(Gln) + 18 Gly-tRNA(Gly) + 32 Lys-tRNA(Lys) + 15 Phe-tRNA(Phe) + 11 Pro-tRNA(Pro) + 29 Ser-tRNA(Ser) + 27 Thr-tRNA(Thr) + 24 Asp-tRNA(Asp) + 18 s_0428 + 41 s_0748 => 1638 H+ + 819 ADP + 1638 phosphate + 819 GDP + 20 tRNA(Val), cytoplasmic + 21 tRNA(Ile), cytoplasmic + 48 tRNA(Leu), cytoplasmic + 3 tRNA(Trp), cytoplasmic + 8 tRNA(Met), cytoplasmic + 2 tRNA(Cys), cytoplasmic + 8 tRNA(His), cytoplasmic + 24 tRNA(Tyr), cytoplasmic + 31 tRNA(Ala), cytoplasmic + 15 tRNA(Asn), cytoplasmic + 14 tRNA(Gln), cytoplasmic + 18 tRNA(Gly), cytoplasmic + 32 tRNA(Lys), cytoplasmic + 15 tRNA(Phe), cytoplasmic + 11 tRNA(Pro), cytoplasmic + 29 tRNA(Ser), cytoplasmic + 27 tRNA(Thr), cytoplasmic + 24 tRNA(Asp), cytoplasmic + 18 s_1583 + 41 s_1591 + KLMA 50418 peptide  (cytoplasm)

17045. r_KLMA_50424_peptide_translation
   2417 ATP + 4834 H2O + 2417 GTP + 74 Val-tRNA(Val) + 65 Ile-tRNA(Ile) + 142 Leu-tRNA(Leu) + 8 Trp-tRNA(Trp) + 18 Met-tRNA(Met) + 16 Cys-tRNA(Cys) + 24 His-tRNA(His) + 47 Tyr-tRNA(Tyr) + 59 Ala-tRNA(Ala) + 62 Asn-tRNA(Asn) + 48 Gln-tRNA(Gln) + 52 Gly-tRNA(Gly) + 110 Lys-tRNA(Lys) + 73 Phe-tRNA(Phe) + 52 Pro-tRNA(Pro) + 116 Ser-tRNA(Ser) + 63 Thr-tRNA(Thr) + 53 Asp-tRNA(Asp) + 34 s_0428 + 92 s_0748 => 4834 H+ + 2417 ADP + 4834 phosphate + 2417 GDP + 74 tRNA(Val), cytoplasmic + 65 tRNA(Ile), cytoplasmic + 142 tRNA(Leu), cytoplasmic + 8 tRNA(Trp), cytoplasmic + 18 tRNA(Met), cytoplasmic + 16 tRNA(Cys), cytoplasmic + 24 tRNA(His), cytoplasmic + 47 tRNA(Tyr), cytoplasmic + 59 tRNA(Ala), cytoplasmic + 62 tRNA(Asn), cytoplasmic + 48 tRNA(Gln), cytoplasmic + 52 tRNA(Gly), cytoplasmic + 110 tRNA(Lys), cytoplasmic + 73 tRNA(Phe), cytoplasmic + 52 tRNA(Pro), cytoplasmic + 116 tRNA(Ser), cytoplasmic + 63 tRNA(Thr), cytoplasmic + 53 tRNA(Asp), cytoplasmic + 34 s_1583 + 92 s_1591 + KLMA 50424 peptide  (cytoplasm)

17046. r_KLMA_50430_peptide_translation
   1797 ATP + 3594 H2O + 1797 GTP + 54 Val-tRNA(Val) + 34 Ile-tRNA(Ile) + 75 Leu-tRNA(Leu) + 3 Trp-tRNA(Trp) + 20 Met-tRNA(Met) + 2 Cys-tRNA(Cys) + 9 His-tRNA(His) + 11 Tyr-tRNA(Tyr) + 69 Ala-tRNA(Ala) + 36 Asn-tRNA(Asn) + 48 Gln-tRNA(Gln) + 52 Gly-tRNA(Gly) + 97 Lys-tRNA(Lys) + 46 Phe-tRNA(Phe) + 31 Pro-tRNA(Pro) + 65 Ser-tRNA(Ser) + 35 Thr-tRNA(Thr) + 76 Asp-tRNA(Asp) + 49 s_0428 + 86 s_0748 => 3594 H+ + 1797 ADP + 3594 phosphate + 1797 GDP + 54 tRNA(Val), cytoplasmic + 34 tRNA(Ile), cytoplasmic + 75 tRNA(Leu), cytoplasmic + 3 tRNA(Trp), cytoplasmic + 20 tRNA(Met), cytoplasmic + 2 tRNA(Cys), cytoplasmic + 9 tRNA(His), cytoplasmic + 11 tRNA(Tyr), cytoplasmic + 69 tRNA(Ala), cytoplasmic + 36 tRNA(Asn), cytoplasmic + 48 tRNA(Gln), cytoplasmic + 52 tRNA(Gly), cytoplasmic + 97 tRNA(Lys), cytoplasmic + 46 tRNA(Phe), cytoplasmic + 31 tRNA(Pro), cytoplasmic + 65 tRNA(Ser), cytoplasmic + 35 tRNA(Thr), cytoplasmic + 76 tRNA(Asp), cytoplasmic + 49 s_1583 + 86 s_1591 + KLMA 50430 peptide  (cytoplasm)

17047. r_KLMA_50445_peptide_translation
   1211 ATP + 2422 H2O + 1211 GTP + 35 Val-tRNA(Val) + 29 Ile-tRNA(Ile) + 57 Leu-tRNA(Leu) + 4 Trp-tRNA(Trp) + 8 Met-tRNA(Met) + 4 Cys-tRNA(Cys) + 8 His-tRNA(His) + 23 Tyr-tRNA(Tyr) + 38 Ala-tRNA(Ala) + 24 Asn-tRNA(Asn) + 28 Gln-tRNA(Gln) + 25 Gly-tRNA(Gly) + 70 Lys-tRNA(Lys) + 22 Phe-tRNA(Phe) + 25 Pro-tRNA(Pro) + 36 Ser-tRNA(Ser) + 22 Thr-tRNA(Thr) + 50 Asp-tRNA(Asp) + 28 s_0428 + 69 s_0748 => 2422 H+ + 1211 ADP + 2422 phosphate + 1211 GDP + 35 tRNA(Val), cytoplasmic + 29 tRNA(Ile), cytoplasmic + 57 tRNA(Leu), cytoplasmic + 4 tRNA(Trp), cytoplasmic + 8 tRNA(Met), cytoplasmic + 4 tRNA(Cys), cytoplasmic + 8 tRNA(His), cytoplasmic + 23 tRNA(Tyr), cytoplasmic + 38 tRNA(Ala), cytoplasmic + 24 tRNA(Asn), cytoplasmic + 28 tRNA(Gln), cytoplasmic + 25 tRNA(Gly), cytoplasmic + 70 tRNA(Lys), cytoplasmic + 22 tRNA(Phe), cytoplasmic + 25 tRNA(Pro), cytoplasmic + 36 tRNA(Ser), cytoplasmic + 22 tRNA(Thr), cytoplasmic + 50 tRNA(Asp), cytoplasmic + 28 s_1583 + 69 s_1591 + KLMA 50445 peptide  (cytoplasm)

17048. r_KLMA_50466_peptide_translation
   863 ATP + 1726 H2O + 863 GTP + 43 Val-tRNA(Val) + 24 Ile-tRNA(Ile) + 36 Leu-tRNA(Leu) + 8 Trp-tRNA(Trp) + 15 Met-tRNA(Met) + 10 Cys-tRNA(Cys) + 11 His-tRNA(His) + 5 Tyr-tRNA(Tyr) + 25 Ala-tRNA(Ala) + 30 Asn-tRNA(Asn) + 12 Gln-tRNA(Gln) + 39 Gly-tRNA(Gly) + 19 Lys-tRNA(Lys) + 18 Phe-tRNA(Phe) + 16 Pro-tRNA(Pro) + 34 Ser-tRNA(Ser) + 20 Thr-tRNA(Thr) + 28 Asp-tRNA(Asp) + 3 s_0428 + 35 s_0748 => 1726 H+ + 863 ADP + 1726 phosphate + 863 GDP + 43 tRNA(Val), cytoplasmic + 24 tRNA(Ile), cytoplasmic + 36 tRNA(Leu), cytoplasmic + 8 tRNA(Trp), cytoplasmic + 15 tRNA(Met), cytoplasmic + 10 tRNA(Cys), cytoplasmic + 11 tRNA(His), cytoplasmic + 5 tRNA(Tyr), cytoplasmic + 25 tRNA(Ala), cytoplasmic + 30 tRNA(Asn), cytoplasmic + 12 tRNA(Gln), cytoplasmic + 39 tRNA(Gly), cytoplasmic + 19 tRNA(Lys), cytoplasmic + 18 tRNA(Phe), cytoplasmic + 16 tRNA(Pro), cytoplasmic + 34 tRNA(Ser), cytoplasmic + 20 tRNA(Thr), cytoplasmic + 28 tRNA(Asp), cytoplasmic + 3 s_1583 + 35 s_1591 + KLMA 50466 peptide  (cytoplasm)

17049. r_KLMA_50473_peptide_translation
   511 ATP + 1022 H2O + 511 GTP + 19 Val-tRNA(Val) + 18 Ile-tRNA(Ile) + 16 Leu-tRNA(Leu) + Trp-tRNA(Trp) + 3 Met-tRNA(Met) + 10 His-tRNA(His) + 7 Tyr-tRNA(Tyr) + 24 Ala-tRNA(Ala) + 12 Asn-tRNA(Asn) + 8 Gln-tRNA(Gln) + 35 Gly-tRNA(Gly) + 20 Lys-tRNA(Lys) + 5 Phe-tRNA(Phe) + 11 Pro-tRNA(Pro) + 14 Ser-tRNA(Ser) + 10 Thr-tRNA(Thr) + 9 Asp-tRNA(Asp) + 25 s_0428 + 8 s_0748 => 1022 H+ + 511 ADP + 1022 phosphate + 511 GDP + 19 tRNA(Val), cytoplasmic + 18 tRNA(Ile), cytoplasmic + 16 tRNA(Leu), cytoplasmic + tRNA(Trp), cytoplasmic + 3 tRNA(Met), cytoplasmic + 10 tRNA(His), cytoplasmic + 7 tRNA(Tyr), cytoplasmic + 24 tRNA(Ala), cytoplasmic + 12 tRNA(Asn), cytoplasmic + 8 tRNA(Gln), cytoplasmic + 35 tRNA(Gly), cytoplasmic + 20 tRNA(Lys), cytoplasmic + 5 tRNA(Phe), cytoplasmic + 11 tRNA(Pro), cytoplasmic + 14 tRNA(Ser), cytoplasmic + 10 tRNA(Thr), cytoplasmic + 9 tRNA(Asp), cytoplasmic + 25 s_1583 + 8 s_1591 + KLMA 50473 peptide  (cytoplasm)

17050. r_KLMA_50474_peptide_translation
   137 ATP + 274 H2O + 137 GTP + Val-tRNA(Val) + Ile-tRNA(Ile) + 3 Leu-tRNA(Leu) + 3 Met-tRNA(Met) + 5 His-tRNA(His) + 2 Tyr-tRNA(Tyr) + 11 Ala-tRNA(Ala) + 4 Asn-tRNA(Asn) + Gln-tRNA(Gln) + 3 Gly-tRNA(Gly) + 15 Lys-tRNA(Lys) + 3 Phe-tRNA(Phe) + 2 Pro-tRNA(Pro) + 2 Ser-tRNA(Ser) + 4 Thr-tRNA(Thr) + Asp-tRNA(Asp) + 4 s_0428 + 3 s_0748 => 274 H+ + 137 ADP + 274 phosphate + 137 GDP + tRNA(Val), cytoplasmic + tRNA(Ile), cytoplasmic + 3 tRNA(Leu), cytoplasmic + 3 tRNA(Met), cytoplasmic + 5 tRNA(His), cytoplasmic + 2 tRNA(Tyr), cytoplasmic + 11 tRNA(Ala), cytoplasmic + 4 tRNA(Asn), cytoplasmic + tRNA(Gln), cytoplasmic + 3 tRNA(Gly), cytoplasmic + 15 tRNA(Lys), cytoplasmic + 3 tRNA(Phe), cytoplasmic + 2 tRNA(Pro), cytoplasmic + 2 tRNA(Ser), cytoplasmic + 4 tRNA(Thr), cytoplasmic + tRNA(Asp), cytoplasmic + 4 s_1583 + 3 s_1591 + KLMA 50474 peptide  (cytoplasm)

17051. r_KLMA_50487_peptide_translation
   1875 ATP + 3750 H2O + 1875 GTP + 75 Val-tRNA(Val) + 55 Ile-tRNA(Ile) + 97 Leu-tRNA(Leu) + 19 Trp-tRNA(Trp) + 19 Met-tRNA(Met) + 13 Cys-tRNA(Cys) + 20 His-tRNA(His) + 17 Tyr-tRNA(Tyr) + 47 Ala-tRNA(Ala) + 38 Asn-tRNA(Asn) + 34 Gln-tRNA(Gln) + 55 Gly-tRNA(Gly) + 85 Lys-tRNA(Lys) + 38 Phe-tRNA(Phe) + 20 Pro-tRNA(Pro) + 78 Ser-tRNA(Ser) + 56 Thr-tRNA(Thr) + 67 Asp-tRNA(Asp) + 36 s_0428 + 68 s_0748 => 3750 H+ + 1875 ADP + 3750 phosphate + 1875 GDP + 75 tRNA(Val), cytoplasmic + 55 tRNA(Ile), cytoplasmic + 97 tRNA(Leu), cytoplasmic + 19 tRNA(Trp), cytoplasmic + 19 tRNA(Met), cytoplasmic + 13 tRNA(Cys), cytoplasmic + 20 tRNA(His), cytoplasmic + 17 tRNA(Tyr), cytoplasmic + 47 tRNA(Ala), cytoplasmic + 38 tRNA(Asn), cytoplasmic + 34 tRNA(Gln), cytoplasmic + 55 tRNA(Gly), cytoplasmic + 85 tRNA(Lys), cytoplasmic + 38 tRNA(Phe), cytoplasmic + 20 tRNA(Pro), cytoplasmic + 78 tRNA(Ser), cytoplasmic + 56 tRNA(Thr), cytoplasmic + 67 tRNA(Asp), cytoplasmic + 36 s_1583 + 68 s_1591 + KLMA 50487 peptide  (cytoplasm)

17052. r_KLMA_50559_peptide_translation
   305 ATP + 610 H2O + 305 GTP + 9 Val-tRNA(Val) + 9 Ile-tRNA(Ile) + 14 Leu-tRNA(Leu) + 2 Met-tRNA(Met) + 4 Cys-tRNA(Cys) + 5 His-tRNA(His) + 5 Tyr-tRNA(Tyr) + 5 Ala-tRNA(Ala) + 5 Asn-tRNA(Asn) + 7 Gln-tRNA(Gln) + 13 Gly-tRNA(Gly) + 25 Lys-tRNA(Lys) + 4 Phe-tRNA(Phe) + 4 Pro-tRNA(Pro) + 7 Ser-tRNA(Ser) + 12 Thr-tRNA(Thr) + 8 Asp-tRNA(Asp) + 7 s_0428 + 7 s_0748 => 610 H+ + 305 ADP + 610 phosphate + 305 GDP + 9 tRNA(Val), cytoplasmic + 9 tRNA(Ile), cytoplasmic + 14 tRNA(Leu), cytoplasmic + 2 tRNA(Met), cytoplasmic + 4 tRNA(Cys), cytoplasmic + 5 tRNA(His), cytoplasmic + 5 tRNA(Tyr), cytoplasmic + 5 tRNA(Ala), cytoplasmic + 5 tRNA(Asn), cytoplasmic + 7 tRNA(Gln), cytoplasmic + 13 tRNA(Gly), cytoplasmic + 25 tRNA(Lys), cytoplasmic + 4 tRNA(Phe), cytoplasmic + 4 tRNA(Pro), cytoplasmic + 7 tRNA(Ser), cytoplasmic + 12 tRNA(Thr), cytoplasmic + 8 tRNA(Asp), cytoplasmic + 7 s_1583 + 7 s_1591 + KLMA 50559 peptide  (cytoplasm)

17053. r_KLMA_50616_peptide_translation
   1521 ATP + 3042 H2O + 1521 GTP + 32 Val-tRNA(Val) + 44 Ile-tRNA(Ile) + 57 Leu-tRNA(Leu) + 2 Trp-tRNA(Trp) + 17 Met-tRNA(Met) + 6 Cys-tRNA(Cys) + 16 His-tRNA(His) + 26 Tyr-tRNA(Tyr) + 23 Ala-tRNA(Ala) + 55 Asn-tRNA(Asn) + 32 Gln-tRNA(Gln) + 42 Gly-tRNA(Gly) + 75 Lys-tRNA(Lys) + 28 Phe-tRNA(Phe) + 26 Pro-tRNA(Pro) + 66 Ser-tRNA(Ser) + 42 Thr-tRNA(Thr) + 61 Asp-tRNA(Asp) + 37 s_0428 + 73 s_0748 => 3042 H+ + 1521 ADP + 3042 phosphate + 1521 GDP + 32 tRNA(Val), cytoplasmic + 44 tRNA(Ile), cytoplasmic + 57 tRNA(Leu), cytoplasmic + 2 tRNA(Trp), cytoplasmic + 17 tRNA(Met), cytoplasmic + 6 tRNA(Cys), cytoplasmic + 16 tRNA(His), cytoplasmic + 26 tRNA(Tyr), cytoplasmic + 23 tRNA(Ala), cytoplasmic + 55 tRNA(Asn), cytoplasmic + 32 tRNA(Gln), cytoplasmic + 42 tRNA(Gly), cytoplasmic + 75 tRNA(Lys), cytoplasmic + 28 tRNA(Phe), cytoplasmic + 26 tRNA(Pro), cytoplasmic + 66 tRNA(Ser), cytoplasmic + 42 tRNA(Thr), cytoplasmic + 61 tRNA(Asp), cytoplasmic + 37 s_1583 + 73 s_1591 + KLMA 50616 peptide  (cytoplasm)

17054. r_KLMA_50618_peptide_translation
   1231 ATP + 2462 H2O + 1231 GTP + 17 Val-tRNA(Val) + 29 Ile-tRNA(Ile) + 44 Leu-tRNA(Leu) + 5 Trp-tRNA(Trp) + 15 Met-tRNA(Met) + 7 Cys-tRNA(Cys) + 10 His-tRNA(His) + 26 Tyr-tRNA(Tyr) + 36 Ala-tRNA(Ala) + 48 Asn-tRNA(Asn) + 19 Gln-tRNA(Gln) + 17 Gly-tRNA(Gly) + 76 Lys-tRNA(Lys) + 25 Phe-tRNA(Phe) + 6 Pro-tRNA(Pro) + 58 Ser-tRNA(Ser) + 31 Thr-tRNA(Thr) + 59 Asp-tRNA(Asp) + 28 s_0428 + 59 s_0748 => 2462 H+ + 1231 ADP + 2462 phosphate + 1231 GDP + 17 tRNA(Val), cytoplasmic + 29 tRNA(Ile), cytoplasmic + 44 tRNA(Leu), cytoplasmic + 5 tRNA(Trp), cytoplasmic + 15 tRNA(Met), cytoplasmic + 7 tRNA(Cys), cytoplasmic + 10 tRNA(His), cytoplasmic + 26 tRNA(Tyr), cytoplasmic + 36 tRNA(Ala), cytoplasmic + 48 tRNA(Asn), cytoplasmic + 19 tRNA(Gln), cytoplasmic + 17 tRNA(Gly), cytoplasmic + 76 tRNA(Lys), cytoplasmic + 25 tRNA(Phe), cytoplasmic + 6 tRNA(Pro), cytoplasmic + 58 tRNA(Ser), cytoplasmic + 31 tRNA(Thr), cytoplasmic + 59 tRNA(Asp), cytoplasmic + 28 s_1583 + 59 s_1591 + KLMA 50618 peptide  (cytoplasm)

17055. r_KLMA_60008_peptide_translation
   1813 ATP + 3626 H2O + 1813 GTP + 36 Val-tRNA(Val) + 68 Ile-tRNA(Ile) + 110 Leu-tRNA(Leu) + 7 Trp-tRNA(Trp) + 30 Met-tRNA(Met) + 6 Cys-tRNA(Cys) + 20 His-tRNA(His) + 40 Tyr-tRNA(Tyr) + 33 Ala-tRNA(Ala) + 62 Asn-tRNA(Asn) + 26 Gln-tRNA(Gln) + 33 Gly-tRNA(Gly) + 59 Lys-tRNA(Lys) + 64 Phe-tRNA(Phe) + 29 Pro-tRNA(Pro) + 66 Ser-tRNA(Ser) + 45 Thr-tRNA(Thr) + 55 Asp-tRNA(Asp) + 50 s_0428 + 67 s_0748 => 3626 H+ + 1813 ADP + 3626 phosphate + 1813 GDP + 36 tRNA(Val), cytoplasmic + 68 tRNA(Ile), cytoplasmic + 110 tRNA(Leu), cytoplasmic + 7 tRNA(Trp), cytoplasmic + 30 tRNA(Met), cytoplasmic + 6 tRNA(Cys), cytoplasmic + 20 tRNA(His), cytoplasmic + 40 tRNA(Tyr), cytoplasmic + 33 tRNA(Ala), cytoplasmic + 62 tRNA(Asn), cytoplasmic + 26 tRNA(Gln), cytoplasmic + 33 tRNA(Gly), cytoplasmic + 59 tRNA(Lys), cytoplasmic + 64 tRNA(Phe), cytoplasmic + 29 tRNA(Pro), cytoplasmic + 66 tRNA(Ser), cytoplasmic + 45 tRNA(Thr), cytoplasmic + 55 tRNA(Asp), cytoplasmic + 50 s_1583 + 67 s_1591 + KLMA 60008 peptide  (cytoplasm)

17056. r_KLMA_60025_peptide_translation
   325 ATP + 650 H2O + 325 GTP + 7 Val-tRNA(Val) + 7 Ile-tRNA(Ile) + 19 Leu-tRNA(Leu) + 5 Met-tRNA(Met) + 3 His-tRNA(His) + 3 Tyr-tRNA(Tyr) + 9 Ala-tRNA(Ala) + 6 Asn-tRNA(Asn) + 13 Gln-tRNA(Gln) + 12 Gly-tRNA(Gly) + 21 Lys-tRNA(Lys) + Phe-tRNA(Phe) + 5 Pro-tRNA(Pro) + 15 Ser-tRNA(Ser) + 9 Thr-tRNA(Thr) + 5 Asp-tRNA(Asp) + 11 s_0428 + 11 s_0748 => 650 H+ + 325 ADP + 650 phosphate + 325 GDP + 7 tRNA(Val), cytoplasmic + 7 tRNA(Ile), cytoplasmic + 19 tRNA(Leu), cytoplasmic + 5 tRNA(Met), cytoplasmic + 3 tRNA(His), cytoplasmic + 3 tRNA(Tyr), cytoplasmic + 9 tRNA(Ala), cytoplasmic + 6 tRNA(Asn), cytoplasmic + 13 tRNA(Gln), cytoplasmic + 12 tRNA(Gly), cytoplasmic + 21 tRNA(Lys), cytoplasmic + tRNA(Phe), cytoplasmic + 5 tRNA(Pro), cytoplasmic + 15 tRNA(Ser), cytoplasmic + 9 tRNA(Thr), cytoplasmic + 5 tRNA(Asp), cytoplasmic + 11 s_1583 + 11 s_1591 + KLMA 60025 peptide  (cytoplasm)

17057. r_KLMA_60062_peptide_translation
   369 ATP + 738 H2O + 369 GTP + 14 Val-tRNA(Val) + 9 Ile-tRNA(Ile) + 20 Leu-tRNA(Leu) + 2 Trp-tRNA(Trp) + 6 Met-tRNA(Met) + 2 Cys-tRNA(Cys) + 9 His-tRNA(His) + 9 Tyr-tRNA(Tyr) + 8 Ala-tRNA(Ala) + 6 Asn-tRNA(Asn) + 10 Gln-tRNA(Gln) + 5 Gly-tRNA(Gly) + 18 Lys-tRNA(Lys) + 5 Phe-tRNA(Phe) + 5 Pro-tRNA(Pro) + 8 Ser-tRNA(Ser) + 11 Thr-tRNA(Thr) + 14 Asp-tRNA(Asp) + 15 s_0428 + 8 s_0748 => 738 H+ + 369 ADP + 738 phosphate + 369 GDP + 14 tRNA(Val), cytoplasmic + 9 tRNA(Ile), cytoplasmic + 20 tRNA(Leu), cytoplasmic + 2 tRNA(Trp), cytoplasmic + 6 tRNA(Met), cytoplasmic + 2 tRNA(Cys), cytoplasmic + 9 tRNA(His), cytoplasmic + 9 tRNA(Tyr), cytoplasmic + 8 tRNA(Ala), cytoplasmic + 6 tRNA(Asn), cytoplasmic + 10 tRNA(Gln), cytoplasmic + 5 tRNA(Gly), cytoplasmic + 18 tRNA(Lys), cytoplasmic + 5 tRNA(Phe), cytoplasmic + 5 tRNA(Pro), cytoplasmic + 8 tRNA(Ser), cytoplasmic + 11 tRNA(Thr), cytoplasmic + 14 tRNA(Asp), cytoplasmic + 15 s_1583 + 8 s_1591 + KLMA 60062 peptide  (cytoplasm)

17058. r_KLMA_60069_peptide_translation
   511 ATP + 1022 H2O + 511 GTP + 20 Val-tRNA(Val) + 17 Ile-tRNA(Ile) + 18 Leu-tRNA(Leu) + 5 Trp-tRNA(Trp) + 3 Met-tRNA(Met) + Cys-tRNA(Cys) + 4 His-tRNA(His) + 10 Tyr-tRNA(Tyr) + 32 Ala-tRNA(Ala) + 10 Asn-tRNA(Asn) + 12 Gln-tRNA(Gln) + 12 Gly-tRNA(Gly) + 8 Lys-tRNA(Lys) + 5 Phe-tRNA(Phe) + 16 Pro-tRNA(Pro) + 14 Ser-tRNA(Ser) + 15 Thr-tRNA(Thr) + 12 Asp-tRNA(Asp) + 15 s_0428 + 26 s_0748 => 1022 H+ + 511 ADP + 1022 phosphate + 511 GDP + 20 tRNA(Val), cytoplasmic + 17 tRNA(Ile), cytoplasmic + 18 tRNA(Leu), cytoplasmic + 5 tRNA(Trp), cytoplasmic + 3 tRNA(Met), cytoplasmic + tRNA(Cys), cytoplasmic + 4 tRNA(His), cytoplasmic + 10 tRNA(Tyr), cytoplasmic + 32 tRNA(Ala), cytoplasmic + 10 tRNA(Asn), cytoplasmic + 12 tRNA(Gln), cytoplasmic + 12 tRNA(Gly), cytoplasmic + 8 tRNA(Lys), cytoplasmic + 5 tRNA(Phe), cytoplasmic + 16 tRNA(Pro), cytoplasmic + 14 tRNA(Ser), cytoplasmic + 15 tRNA(Thr), cytoplasmic + 12 tRNA(Asp), cytoplasmic + 15 s_1583 + 26 s_1591 + KLMA 60069 peptide  (cytoplasm)

17059. r_KLMA_60122_peptide_translation
   4995 ATP + 9990 H2O + 4995 GTP + 150 Val-tRNA(Val) + 175 Ile-tRNA(Ile) + 323 Leu-tRNA(Leu) + 19 Trp-tRNA(Trp) + 51 Met-tRNA(Met) + 27 Cys-tRNA(Cys) + 47 His-tRNA(His) + 96 Tyr-tRNA(Tyr) + 126 Ala-tRNA(Ala) + 136 Asn-tRNA(Asn) + 96 Gln-tRNA(Gln) + 74 Gly-tRNA(Gly) + 174 Lys-tRNA(Lys) + 124 Phe-tRNA(Phe) + 76 Pro-tRNA(Pro) + 229 Ser-tRNA(Ser) + 126 Thr-tRNA(Thr) + 148 Asp-tRNA(Asp) + 125 s_0428 + 175 s_0748 => 9990 H+ + 4995 ADP + 9990 phosphate + 4995 GDP + 150 tRNA(Val), cytoplasmic + 175 tRNA(Ile), cytoplasmic + 323 tRNA(Leu), cytoplasmic + 19 tRNA(Trp), cytoplasmic + 51 tRNA(Met), cytoplasmic + 27 tRNA(Cys), cytoplasmic + 47 tRNA(His), cytoplasmic + 96 tRNA(Tyr), cytoplasmic + 126 tRNA(Ala), cytoplasmic + 136 tRNA(Asn), cytoplasmic + 96 tRNA(Gln), cytoplasmic + 74 tRNA(Gly), cytoplasmic + 174 tRNA(Lys), cytoplasmic + 124 tRNA(Phe), cytoplasmic + 76 tRNA(Pro), cytoplasmic + 229 tRNA(Ser), cytoplasmic + 126 tRNA(Thr), cytoplasmic + 148 tRNA(Asp), cytoplasmic + 125 s_1583 + 175 s_1591 + KLMA 60122 peptide  (cytoplasm)

17060. r_KLMA_60136_peptide_translation
   587 ATP + 1174 H2O + 587 GTP + 13 Val-tRNA(Val) + 18 Ile-tRNA(Ile) + 28 Leu-tRNA(Leu) + 2 Trp-tRNA(Trp) + 8 Met-tRNA(Met) + 2 Cys-tRNA(Cys) + 9 His-tRNA(His) + 10 Tyr-tRNA(Tyr) + 15 Ala-tRNA(Ala) + 19 Asn-tRNA(Asn) + 12 Gln-tRNA(Gln) + 13 Gly-tRNA(Gly) + 27 Lys-tRNA(Lys) + 14 Phe-tRNA(Phe) + 15 Pro-tRNA(Pro) + 19 Ser-tRNA(Ser) + 13 Thr-tRNA(Thr) + 15 Asp-tRNA(Asp) + 19 s_0428 + 22 s_0748 => 1174 H+ + 587 ADP + 1174 phosphate + 587 GDP + 13 tRNA(Val), cytoplasmic + 18 tRNA(Ile), cytoplasmic + 28 tRNA(Leu), cytoplasmic + 2 tRNA(Trp), cytoplasmic + 8 tRNA(Met), cytoplasmic + 2 tRNA(Cys), cytoplasmic + 9 tRNA(His), cytoplasmic + 10 tRNA(Tyr), cytoplasmic + 15 tRNA(Ala), cytoplasmic + 19 tRNA(Asn), cytoplasmic + 12 tRNA(Gln), cytoplasmic + 13 tRNA(Gly), cytoplasmic + 27 tRNA(Lys), cytoplasmic + 14 tRNA(Phe), cytoplasmic + 15 tRNA(Pro), cytoplasmic + 19 tRNA(Ser), cytoplasmic + 13 tRNA(Thr), cytoplasmic + 15 tRNA(Asp), cytoplasmic + 19 s_1583 + 22 s_1591 + KLMA 60136 peptide  (cytoplasm)

17061. r_KLMA_60146_peptide_translation
   715 ATP + 1430 H2O + 715 GTP + 19 Val-tRNA(Val) + 26 Ile-tRNA(Ile) + 24 Leu-tRNA(Leu) + 4 Trp-tRNA(Trp) + 12 Met-tRNA(Met) + 9 Cys-tRNA(Cys) + 12 His-tRNA(His) + 14 Tyr-tRNA(Tyr) + 22 Ala-tRNA(Ala) + 15 Asn-tRNA(Asn) + 16 Gln-tRNA(Gln) + 17 Gly-tRNA(Gly) + 33 Lys-tRNA(Lys) + 16 Phe-tRNA(Phe) + 17 Pro-tRNA(Pro) + 24 Ser-tRNA(Ser) + 13 Thr-tRNA(Thr) + 16 Asp-tRNA(Asp) + 17 s_0428 + 31 s_0748 => 1430 H+ + 715 ADP + 1430 phosphate + 715 GDP + 19 tRNA(Val), cytoplasmic + 26 tRNA(Ile), cytoplasmic + 24 tRNA(Leu), cytoplasmic + 4 tRNA(Trp), cytoplasmic + 12 tRNA(Met), cytoplasmic + 9 tRNA(Cys), cytoplasmic + 12 tRNA(His), cytoplasmic + 14 tRNA(Tyr), cytoplasmic + 22 tRNA(Ala), cytoplasmic + 15 tRNA(Asn), cytoplasmic + 16 tRNA(Gln), cytoplasmic + 17 tRNA(Gly), cytoplasmic + 33 tRNA(Lys), cytoplasmic + 16 tRNA(Phe), cytoplasmic + 17 tRNA(Pro), cytoplasmic + 24 tRNA(Ser), cytoplasmic + 13 tRNA(Thr), cytoplasmic + 16 tRNA(Asp), cytoplasmic + 17 s_1583 + 31 s_1591 + KLMA 60146 peptide  (cytoplasm)

17062. r_KLMA_60153_peptide_translation
   3379 ATP + 6758 H2O + 3379 GTP + 111 Val-tRNA(Val) + 131 Ile-tRNA(Ile) + 227 Leu-tRNA(Leu) + 25 Trp-tRNA(Trp) + 36 Met-tRNA(Met) + 21 Cys-tRNA(Cys) + 31 His-tRNA(His) + 61 Tyr-tRNA(Tyr) + 82 Ala-tRNA(Ala) + 121 Asn-tRNA(Asn) + 65 Gln-tRNA(Gln) + 45 Gly-tRNA(Gly) + 126 Lys-tRNA(Lys) + 84 Phe-tRNA(Phe) + 42 Pro-tRNA(Pro) + 153 Ser-tRNA(Ser) + 98 Thr-tRNA(Thr) + 86 Asp-tRNA(Asp) + 45 s_0428 + 99 s_0748 => 6758 H+ + 3379 ADP + 6758 phosphate + 3379 GDP + 111 tRNA(Val), cytoplasmic + 131 tRNA(Ile), cytoplasmic + 227 tRNA(Leu), cytoplasmic + 25 tRNA(Trp), cytoplasmic + 36 tRNA(Met), cytoplasmic + 21 tRNA(Cys), cytoplasmic + 31 tRNA(His), cytoplasmic + 61 tRNA(Tyr), cytoplasmic + 82 tRNA(Ala), cytoplasmic + 121 tRNA(Asn), cytoplasmic + 65 tRNA(Gln), cytoplasmic + 45 tRNA(Gly), cytoplasmic + 126 tRNA(Lys), cytoplasmic + 84 tRNA(Phe), cytoplasmic + 42 tRNA(Pro), cytoplasmic + 153 tRNA(Ser), cytoplasmic + 98 tRNA(Thr), cytoplasmic + 86 tRNA(Asp), cytoplasmic + 45 s_1583 + 99 s_1591 + KLMA 60153 peptide  (cytoplasm)

17063. r_KLMA_60172_peptide_translation
   881 ATP + 1762 H2O + 881 GTP + 22 Val-tRNA(Val) + 12 Ile-tRNA(Ile) + 31 Leu-tRNA(Leu) + 3 Trp-tRNA(Trp) + 7 Met-tRNA(Met) + 4 His-tRNA(His) + 3 Tyr-tRNA(Tyr) + 35 Ala-tRNA(Ala) + 10 Asn-tRNA(Asn) + 23 Gln-tRNA(Gln) + 21 Gly-tRNA(Gly) + 77 Lys-tRNA(Lys) + 6 Phe-tRNA(Phe) + 12 Pro-tRNA(Pro) + 42 Ser-tRNA(Ser) + 10 Thr-tRNA(Thr) + 29 Asp-tRNA(Asp) + 28 s_0428 + 65 s_0748 => 1762 H+ + 881 ADP + 1762 phosphate + 881 GDP + 22 tRNA(Val), cytoplasmic + 12 tRNA(Ile), cytoplasmic + 31 tRNA(Leu), cytoplasmic + 3 tRNA(Trp), cytoplasmic + 7 tRNA(Met), cytoplasmic + 4 tRNA(His), cytoplasmic + 3 tRNA(Tyr), cytoplasmic + 35 tRNA(Ala), cytoplasmic + 10 tRNA(Asn), cytoplasmic + 23 tRNA(Gln), cytoplasmic + 21 tRNA(Gly), cytoplasmic + 77 tRNA(Lys), cytoplasmic + 6 tRNA(Phe), cytoplasmic + 12 tRNA(Pro), cytoplasmic + 42 tRNA(Ser), cytoplasmic + 10 tRNA(Thr), cytoplasmic + 29 tRNA(Asp), cytoplasmic + 28 s_1583 + 65 s_1591 + KLMA 60172 peptide  (cytoplasm)

17064. r_KLMA_60179_peptide_translation
   1475 ATP + 2950 H2O + 1475 GTP + 71 Val-tRNA(Val) + 32 Ile-tRNA(Ile) + 78 Leu-tRNA(Leu) + 5 Trp-tRNA(Trp) + 14 Met-tRNA(Met) + 11 Cys-tRNA(Cys) + 10 His-tRNA(His) + 18 Tyr-tRNA(Tyr) + 63 Ala-tRNA(Ala) + 17 Asn-tRNA(Asn) + 31 Gln-tRNA(Gln) + 52 Gly-tRNA(Gly) + 46 Lys-tRNA(Lys) + 24 Phe-tRNA(Phe) + 28 Pro-tRNA(Pro) + 48 Ser-tRNA(Ser) + 36 Thr-tRNA(Thr) + 39 Asp-tRNA(Asp) + 60 s_0428 + 54 s_0748 => 2950 H+ + 1475 ADP + 2950 phosphate + 1475 GDP + 71 tRNA(Val), cytoplasmic + 32 tRNA(Ile), cytoplasmic + 78 tRNA(Leu), cytoplasmic + 5 tRNA(Trp), cytoplasmic + 14 tRNA(Met), cytoplasmic + 11 tRNA(Cys), cytoplasmic + 10 tRNA(His), cytoplasmic + 18 tRNA(Tyr), cytoplasmic + 63 tRNA(Ala), cytoplasmic + 17 tRNA(Asn), cytoplasmic + 31 tRNA(Gln), cytoplasmic + 52 tRNA(Gly), cytoplasmic + 46 tRNA(Lys), cytoplasmic + 24 tRNA(Phe), cytoplasmic + 28 tRNA(Pro), cytoplasmic + 48 tRNA(Ser), cytoplasmic + 36 tRNA(Thr), cytoplasmic + 39 tRNA(Asp), cytoplasmic + 60 s_1583 + 54 s_1591 + KLMA 60179 peptide  (cytoplasm)

17065. r_KLMA_60197_peptide_translation
   657 ATP + 1314 H2O + 657 GTP + 15 Val-tRNA(Val) + 20 Ile-tRNA(Ile) + 35 Leu-tRNA(Leu) + 8 Trp-tRNA(Trp) + 6 Met-tRNA(Met) + 6 Cys-tRNA(Cys) + 16 His-tRNA(His) + 10 Tyr-tRNA(Tyr) + 17 Ala-tRNA(Ala) + 9 Asn-tRNA(Asn) + 18 Gln-tRNA(Gln) + 10 Gly-tRNA(Gly) + 35 Lys-tRNA(Lys) + 14 Phe-tRNA(Phe) + 11 Pro-tRNA(Pro) + 15 Ser-tRNA(Ser) + 14 Thr-tRNA(Thr) + 27 Asp-tRNA(Asp) + 15 s_0428 + 27 s_0748 => 1314 H+ + 657 ADP + 1314 phosphate + 657 GDP + 15 tRNA(Val), cytoplasmic + 20 tRNA(Ile), cytoplasmic + 35 tRNA(Leu), cytoplasmic + 8 tRNA(Trp), cytoplasmic + 6 tRNA(Met), cytoplasmic + 6 tRNA(Cys), cytoplasmic + 16 tRNA(His), cytoplasmic + 10 tRNA(Tyr), cytoplasmic + 17 tRNA(Ala), cytoplasmic + 9 tRNA(Asn), cytoplasmic + 18 tRNA(Gln), cytoplasmic + 10 tRNA(Gly), cytoplasmic + 35 tRNA(Lys), cytoplasmic + 14 tRNA(Phe), cytoplasmic + 11 tRNA(Pro), cytoplasmic + 15 tRNA(Ser), cytoplasmic + 14 tRNA(Thr), cytoplasmic + 27 tRNA(Asp), cytoplasmic + 15 s_1583 + 27 s_1591 + KLMA 60197 peptide  (cytoplasm)